Pathway: Biosynthesis of cofactors - Aphidius gifuensis
KEGG pathway agif01240
Organism: Aphidius gifuensis (Eukaryotes > Animals > Insects > Hymenoptera)
Genes are placed on KEGG's reference pathway by orthology. The organism may not use every step.
Class: Pathway map

## Heme biosynthesis, animals and fungi, glycine => heme (module M00868, complete in this genome)
1) Glycine => 5-Aminolevulinate. Succinyl-CoA + Glycine <=> 5-Aminolevulinate + CoA + CO2 (R00830, EC 2.3.1.37). Catalysed by 5-aminolevulinate synthase: Alas (122852899).
2) 5-Aminolevulinate => Porphobilinogen. 2 5-Aminolevulinate <=> Porphobilinogen + 2 H2O (R00036, EC 4.2.1.24). Catalysed by porphobilinogen synthase: Pbgs (122857196).
3) Porphobilinogen => Hydroxymethylbilane. 4 Porphobilinogen + H2O <=> Hydroxymethylbilane + 4 Ammonia (R00084, EC 2.5.1.61). Catalysed by hydroxymethylbilane synthase: l(3)02640 (122857661).
4) Hydroxymethylbilane => Uroporphyrinogen III. Hydroxymethylbilane <=> Uroporphyrinogen III + H2O (R03165, EC 4.2.1.75). Catalysed by uroporphyrinogen-III synthase: Uros1 (122857966).
5) Uroporphyrinogen III => Coproporphyrinogen III. Uroporphyrinogen III <=> Coproporphyrinogen III + 4 CO2 (R03197, EC 4.1.1.37). Catalysed by uroporphyrinogen decarboxylase: Urod (122860220).
6) Coproporphyrinogen III => Protoporphyrinogen IX. Coproporphyrinogen III + Oxygen <=> Protoporphyrinogen IX + 2 CO2 + 2 H2O (R03220, EC 1.3.3.3). Catalysed by coproporphyrinogen III oxidase: Coprox (122851310).
7) Protoporphyrinogen IX => Protoporphyrin. Protoporphyrinogen IX + 3 Oxygen <=> Protoporphyrin + 3 Hydrogen peroxide (R03222, EC 1.3.3.4). Catalysed by protoporphyrinogen/coproporphyrinogen III oxidase: Ppox (122850030).
8) Protoporphyrin => Heme. Protoporphyrin + Fe2+ <=> Heme + 2 H+ (R00310, EC 4.98.1.1). Catalysed by protoporphyrin/coproporphyrin ferrochelatase: FeCH (122859350).

## Ubiquinone biosynthesis, eukaryotes, 4-hydroxybenzoate + polyprenyl-PP => ubiquinone (module M00128, complete in this genome)
1) 4-Hydroxybenzoate + all-trans-Polyprenyl diphosphate => 4-Hydroxy-3-polyprenylbenzoate. all-trans-Polyprenyl diphosphate + 4-Hydroxybenzoate <=> 4-Hydroxy-3-polyprenylbenzoate + Diphosphate (R05000, EC 2.5.1.39). Catalysed by 4-hydroxybenzoate polyprenyltransferase: Coq2 (122849226).
2) 4-Hydroxy-3-polyprenylbenzoate => 3,4-Dihydroxy-5-polyprenylbenzoate. 4-Hydroxy-3-polyprenylbenzoate + 2 Reduced [2Fe-2S] ferredoxin + Oxygen + 2 H+ <=> 3,4-Dihydroxy-5-polyprenylbenzoate + 2 Oxidized [2Fe-2S] ferredoxin + H2O (R08770, EC 1.14.15.45). Catalysed by 4-hydroxy-3-polyprenylbenzoate 5-hydroxylase / 2-methoxy-6-polyprenylphenol 4-hydroxylase: Coq6 (122855927).
3) 3,4-Dihydroxy-5-polyprenylbenzoate => 3-Methoxy-4-hydroxy-5-polyprenylbenzoate. 3,4-Dihydroxy-5-polyprenylbenzoate + S-Adenosyl-L-methionine <=> 3-Methoxy-4-hydroxy-5-polyprenylbenzoate + S-Adenosyl-L-homocysteine (R08771, EC 2.1.1.114). Catalysed by polyprenyldihydroxybenzoate methyltransferase / 3-demethylubiquinol 3-O-methyltransferase: Coq3 (122855046).
4) 3-Methoxy-4-hydroxy-5-polyprenylbenzoate => 2-Polyprenyl-6-methoxyphenol. 3-Methoxy-4-hydroxy-5-polyprenylbenzoate <=> 2-Polyprenyl-6-methoxyphenol + CO2 (R08772, EC 4.1.1.130). Catalysed by 4-hydroxy-3-methoxy-5-polyprenylbenzoate decarboxylase: 122856969.
5) 2-Polyprenyl-6-methoxyphenol => 2-Methoxy-6-all-trans-polyprenyl-1,4-benzoquinol. 2-Polyprenyl-6-methoxyphenol + 2 Reduced [2Fe-2S] ferredoxin + Oxygen + 2 H+ <=> 2-Methoxy-6-all-trans-polyprenyl-1,4-benzoquinol + 2 Oxidized [2Fe-2S] ferredoxin + H2O (R13426, EC 1.14.15.46). Catalysed by 4-hydroxy-3-polyprenylbenzoate 5-hydroxylase / 2-methoxy-6-polyprenylphenol 4-hydroxylase: Coq6.
6) 2-Methoxy-6-all-trans-polyprenyl-1,4-benzoquinol => 5-Methoxy-2-methyl-3-(all-trans-polyprenyl)benzene-1,4-diol. S-Adenosyl-L-methionine + 2-Methoxy-6-all-trans-polyprenyl-1,4-benzoquinol <=> S-Adenosyl-L-homocysteine + 5-Methoxy-2-methyl-3-(all-trans-polyprenyl)benzene-1,4-diol (R09737, EC 2.1.1.201). Catalysed by 2-methoxy-6-polyprenyl-1,4-benzoquinol methylase: Coq5 (122859299).
7) 5-Methoxy-2-methyl-3-(all-trans-polyprenyl)benzene-1,4-diol => 2-Polyprenyl-3-methyl-6-methoxy-1,4-benzoquinone. Reaction R13456. No gene is listed for this step.
8) 2-Polyprenyl-3-methyl-6-methoxy-1,4-benzoquinone => 2-Polyprenyl-3-methyl-5-hydroxy-6-methoxy-1,4-benzoquinone. 2-Polyprenyl-3-methyl-6-methoxy-1,4-benzoquinone + NADH + Oxygen <=> 2-Polyprenyl-3-methyl-5-hydroxy-6-methoxy-1,4-benzoquinone + NAD+ + H2O (R13408, EC 1.14.13.253). Catalysed by 3-demethoxyubiquinone 3-hydroxylase (NADH): Coq7 (122855955).
9) 2-Polyprenyl-3-methyl-5-hydroxy-6-methoxy-1,4-benzoquinone => Ubiquinone. 2-Polyprenyl-3-methyl-5-hydroxy-6-methoxy-1,4-benzoquinone + S-Adenosyl-L-methionine <=> Ubiquinone + S-Adenosyl-L-homocysteine (R08781, EC 2.1.1.64). Catalysed by polyprenyldihydroxybenzoate methyltransferase / 3-demethylubiquinol 3-O-methyltransferase: Coq3.

## Adenine ribonucleotide biosynthesis, IMP => ADP,ATP (module M00049, complete in this genome)
1) IMP => N6-(1,2-Dicarboxyethyl)-AMP. GTP + IMP + L-Aspartate <=> GDP + Orthophosphate + N6-(1,2-Dicarboxyethyl)-AMP (R01135, EC 6.3.4.4). Catalysed by adenylosuccinate synthase: 122859132, 122859180.
2) N6-(1,2-Dicarboxyethyl)-AMP => AMP. N6-(1,2-Dicarboxyethyl)-AMP <=> Fumarate + AMP (R01083, EC 4.3.2.2). Catalysed by adenylosuccinate lyase: Adsl (122852873).
3) AMP => ADP. ATP + AMP <=> 2 ADP (R00127, EC 2.7.4.3). Catalysed by adenylate kinase: 122847726, Ak2 (122853488), Ak1 (122858903); adenylate kinase: Ak6 (122852688). Alternatively: Nucleoside triphosphate + AMP <=> NDP + ADP (R00333, EC 2.7.4.10). Catalysed by nucleoside-triphosphate--adenylate kinase: Ak3 (122854616).
4) ADP => ATP. ATP + NDP <=> ADP + Nucleoside triphosphate (R00331, EC 2.7.4.6). Catalysed by nucleoside-diphosphate kinase: awd (122856612), 122856615, 122856627, nmdyn-D7 (122860471), nmdyn-D6 (122860578).

## Pyrimidine ribonucleotide biosynthesis, UMP => UDP/UTP,CDP/CTP (module M00052, complete in this genome)
1) UMP <=> UDP. ATP + UMP <=> ADP + UDP (R00158, EC 2.7.4.14). Catalysed by UMP-CMP kinase: 122859599, 122859618.
2) UDP <=> UTP. ATP + UDP <=> ADP + UTP (R00156, EC 2.7.4.6). Catalysed by nucleoside-diphosphate kinase: awd, 122856615, 122856627, nmdyn-D7, nmdyn-D6.
3) UTP => CTP. ATP + UTP + Ammonia <=> ADP + Orthophosphate + CTP (R00571, EC 6.3.4.2). Catalysed by CTP synthase: 122852253, Ctps (122858927). Alternatively: ATP + UTP + L-Glutamine + H2O <=> ADP + Orthophosphate + CTP + L-Glutamate (R00573, EC 6.3.4.2). Catalysed by CTP synthase: 122852253, Ctps.
4) CTP <=> CDP. ATP + CDP <=> ADP + CTP (R00570, EC 2.7.4.6). Catalysed by nucleoside-diphosphate kinase: awd, 122856615, 122856627, nmdyn-D7, nmdyn-D6.

## C1-unit interconversion, eukaryotes (module M00141, complete in this genome)
1) Tetrahydrofolate => 5,10-Methylenetetrahydrofolate. 5,10-Methylenetetrahydrofolate + Glycine + H2O <=> Tetrahydrofolate + L-Serine (R00945, EC 2.1.2.1). Catalysed by glycine hydroxymethyltransferase: Shmt (122851585).
2) 5,10-Methylenetetrahydrofolate <=> 5,10-Methenyltetrahydrofolate. 5,10-Methylenetetrahydrofolate + NADP+ <=> 5,10-Methenyltetrahydrofolate + NADPH (R01220, EC 1.5.1.5). Catalysed by methylenetetrahydrofolate dehydrogenase (NADP+) / methenyltetrahydrofolate cyclohydrolase / formyltetrahydrofolate synthetase: pug (122855822). Alternatively: 5,10-Methylenetetrahydrofolate + NAD+ <=> 5,10-Methenyltetrahydrofolate + NADH (R01218, EC 1.5.1.15). Catalysed by methylenetetrahydrofolate dehydrogenase(NAD+) / 5,10-methenyltetrahydrofolate cyclohydrolase: Nmdmc (122849682).
3) 5,10-Methenyltetrahydrofolate <=> 10-Formyltetrahydrofolate. 5,10-Methenyltetrahydrofolate + H2O <=> 10-Formyltetrahydrofolate + H+ (R01655, EC 3.5.4.9). Catalysed by methylenetetrahydrofolate dehydrogenase (NADP+) / methenyltetrahydrofolate cyclohydrolase / formyltetrahydrofolate synthetase: pug; methylenetetrahydrofolate dehydrogenase(NAD+) / 5,10-methenyltetrahydrofolate cyclohydrolase: Nmdmc.
4) 10-Formyltetrahydrofolate => Tetrahydrofolate. Tetrahydrofolate + Formate + ATP <=> ADP + Orthophosphate + 10-Formyltetrahydrofolate (R00943, EC 6.3.4.3). Catalysed by methylenetetrahydrofolate dehydrogenase (NADP+) / methenyltetrahydrofolate cyclohydrolase / formyltetrahydrofolate synthetase: pug.

## Coenzyme A biosynthesis, pantothenate => CoA (module M00120, complete in this genome)
1) Pantothenate => D-4'-Phosphopantothenate. ATP + Pantothenate <=> ADP + D-4'-Phosphopantothenate (R03018, EC 2.7.1.33). Catalysed by type II pantothenate kinase: fbl (122850145).
2) D-4'-Phosphopantothenate => (R)-4'-Phosphopantothenoyl-L-cysteine. ATP + D-4'-Phosphopantothenate + L-Cysteine <=> AMP + Diphosphate + (R)-4'-Phosphopantothenoyl-L-cysteine (R04230, EC 6.3.2.51). Catalysed by phosphopantothenate---cysteine ligase (ATP): Ppcs (122854346).
3) (R)-4'-Phosphopantothenoyl-L-cysteine => Pantetheine 4'-phosphate. (R)-4'-Phosphopantothenoyl-L-cysteine <=> Pantetheine 4'-phosphate + CO2 (R03269, EC 4.1.1.36). Catalysed by phosphopantothenoylcysteine decarboxylase: Ppcdc (122857137).
4) Pantetheine 4'-phosphate => Dephospho-CoA. ATP + Pantetheine 4'-phosphate <=> Diphosphate + Dephospho-CoA (R03035, EC 2.7.7.3). Catalysed by phosphopantetheine adenylyltransferase / dephospho-CoA kinase: Ppat-Dpck (122848911).
5) Dephospho-CoA => CoA. ATP + Dephospho-CoA <=> ADP + CoA (R00130, EC 2.7.1.24). Catalysed by phosphopantetheine adenylyltransferase / dephospho-CoA kinase: Ppat-Dpck.

## Molybdenum cofactor biosynthesis, GTP => molybdenum cofactor (module M00880, complete in this genome)
1) GTP => (8S)-3',8-Cyclo-7,8-dihydroguanosine 5'-triphosphate. GTP + S-Adenosyl-L-methionine + Reduced acceptor <=> (8S)-3',8-Cyclo-7,8-dihydroguanosine 5'-triphosphate + 5'-Deoxyadenosine + L-Methionine + Acceptor (R09394, EC 4.1.99.22). Catalysed by GTP 3',8-cyclase / cyclic pyranopterin monophosphate synthase: Mocs1 (122857818).
2) (8S)-3',8-Cyclo-7,8-dihydroguanosine 5'-triphosphate => Precursor Z. (8S)-3',8-Cyclo-7,8-dihydroguanosine 5'-triphosphate + H2O <=> Precursor Z + Diphosphate (R11372, EC 4.6.1.17). Catalysed by GTP 3',8-cyclase / cyclic pyranopterin monophosphate synthase: Mocs1.
3) Precursor Z => Molybdopterin. Precursor Z + 2 Thiocarboxy-[sulfur-carrier protein] <=> Molybdopterin + 2 Sulfur-carrier protein (R09395, EC 2.8.1.12). Catalysed by molybdopterin synthase catalytic subunit: Mocs2B (122855937), 122855941.
4) Molybdopterin => Adenylated molybdopterin. ATP + Molybdopterin <=> Diphosphate + Adenylated molybdopterin (R09726, EC 2.7.7.75). Catalysed by gephyrin: cin (122852723).
5) Adenylated molybdopterin => Molybdoenzyme molybdenum cofactor. Adenylated molybdopterin + Molybdate <=> Molybdoenzyme molybdenum cofactor + AMP + H2O (R09735, EC 2.10.1.1). Catalysed by gephyrin: cin.

## Lipoic acid biosynthesis, animals and bacteria, octanoyl-ACP => dihydrolipoyl-H => dihydrolipoyl-E2 (module M00883, complete in this genome)
1) Octanoyl-[acp] => [Glycine cleavage system H]-N6-octanoyl-L-lysine. Octanoyl-[acp] + Glycine cleavage system H <=> [Glycine cleavage system H]-N6-octanoyl-L-lysine + Acyl-carrier protein (R12428, EC 2.3.1.181). Catalysed by lipoyl(octanoyl) transferase 2: Lipt2 (122852118).
2) [Glycine cleavage system H]-N6-octanoyl-L-lysine => Dihydrolipoylprotein. [Glycine cleavage system H]-N6-octanoyl-L-lysine + [Fe-S] cluster scaffold protein carrying a [4Fe-4S]2+ cluster + 2 S-Adenosyl-L-methionine + 2 Reduced [2Fe-2S] ferredoxin + 8 H+ <=> Dihydrolipoylprotein + [Fe-S] cluster scaffold protein + 2 Hydrogen sulfide + 4 Fe2+ + 2 L-Methionine + 2 5'-Deoxyadenosine + 2 Oxidized [2Fe-2S] ferredoxin (R12424, EC 2.8.1.8). Catalysed by lipoyl synthase: Las (122851915).
3) Dihydrolipoylprotein => Enzyme N6-(dihydrolipoyl)lysine. Dihydrolipoylprotein + Lipoyl-carrier protein E2 <=> Glycine cleavage system H + Enzyme N6-(dihydrolipoyl)lysine (R12432, EC 2.3.1.204). Catalysed by lipoyltransferase 1: 122849455, Lipt1 (122858140).

## Glutathione biosynthesis, glutamate => glutathione (module M00118, complete in this genome)
1) L-Glutamate => gamma-L-Glutamyl-L-cysteine. ATP + L-Glutamate + L-Cysteine <=> ADP + Orthophosphate + gamma-L-Glutamyl-L-cysteine (R00894, EC 6.3.2.2). Catalysed by glutamate---cysteine ligase catalytic subunit: 122856777, Gclc (122860465); glutamate---cysteine ligase regulatory subunit: Gclm (122851262).
2) gamma-L-Glutamyl-L-cysteine => Glutathione. ATP + gamma-L-Glutamyl-L-cysteine + Glycine <=> ADP + Orthophosphate + Glutathione (R00497, EC 6.3.2.3). Catalysed by glutathione synthase: 122851203, 122860335.

## Ascorbate biosynthesis, animals, glucose-1P => ascorbate (module M00129, partly present)
1) D-Glucose 1-phosphate => UDP-glucose. UTP + D-Glucose 1-phosphate <=> Diphosphate + UDP-glucose (R00289, EC 2.7.7.9). Catalysed by UTP--glucose-1-phosphate uridylyltransferase: UGP (122859413).
2) UDP-glucose => UDP-glucuronate. UDP-glucose + H2O + 2 NAD+ <=> UDP-glucuronate + 2 NADH + 2 H+ (R00286, EC 1.1.1.22). Catalysed by UDPglucose 6-dehydrogenase: sgl (122860338).
3) UDP-glucuronate => beta-D-Glucuronoside. UDP-glucuronate + ROH <=> UDP + beta-D-Glucuronoside (R01383, EC 2.4.1.17). Catalysed by glucuronosyltransferase: 122850125, 122851013, 122852396, 122853658, 122854031, 122855360, 122855405, 122855529, 122859725, 122860210, 122860991.
4) beta-D-Glucuronoside => D-Glucuronate. H2O + beta-D-Glucuronoside <=> D-Glucuronate + Alcohol (R01478, EC 3.2.1.31). Catalysed by beta-glucuronidase: 122857131.
5) D-Glucuronate => L-Gulonate. L-Gulonate + NADP+ <=> D-Glucuronate + NADPH + H+ (R01481, EC 1.1.1.2). Catalysed by alcohol dehydrogenase (NADP+): 122852344, 122855720.
6) L-Gulonate => L-Gulono-1,4-lactone. L-Gulono-1,4-lactone + H2O <=> L-Gulonate (R02933, EC 3.1.1.17). Catalysed by gluconolactonase: 122852010, 122855390.
7) L-Gulono-1,4-lactone => Ascorbate. Reaction R03184 then R00647 or R10053. No gene is listed for this step.

## De novo pyrimidine biosynthesis, glutamine (+ PRPP) => UMP (module M00051, partly present)
1) L-Glutamine => Carbamoyl phosphate. 2 ATP + L-Glutamine + HCO3- + H2O <=> 2 ADP + Orthophosphate + L-Glutamate + Carbamoyl phosphate (R00575, EC 6.3.5.5). Catalysed by carbamoyl-phosphate synthase / aspartate carbamoyltransferase / dihydroorotase: 122854920, rudimentary (122855189).
2) Carbamoyl phosphate => N-Carbamoyl-L-aspartate. Carbamoyl phosphate + L-Aspartate <=> Orthophosphate + N-Carbamoyl-L-aspartate (R01397, EC 2.1.3.2). Catalysed by carbamoyl-phosphate synthase / aspartate carbamoyltransferase / dihydroorotase: 122854920, rudimentary.
3) N-Carbamoyl-L-aspartate => (S)-Dihydroorotate. (S)-Dihydroorotate + H2O <=> N-Carbamoyl-L-aspartate (R01993, EC 3.5.2.3). Catalysed by carbamoyl-phosphate synthase / aspartate carbamoyltransferase / dihydroorotase: 122854920, rudimentary.
4) (S)-Dihydroorotate => Orotate. (S)-Dihydroorotate + Quinone <=> Orotate + Hydroquinone (R01868, EC 1.3.5.2). Catalysed by dihydroorotate dehydrogenase: Dhod (122855144).
5) Orotate + 5-Phospho-alpha-D-ribose 1-diphosphate => Orotidine 5'-phosphate. Orotidine 5'-phosphate + Diphosphate <=> Orotate + 5-Phospho-alpha-D-ribose 1-diphosphate (R01870, EC 2.4.2.10). Catalysed by uridine monophosphate synthetase: r-l (122858283).
6) Orotidine 5'-phosphate => UMP. Orotidine 5'-phosphate <=> UMP + CO2 (R00965, EC 4.1.1.23). Catalysed by uridine monophosphate synthetase: r-l.

## Heme biosynthesis, bacteria, glutamyl-tRNA => coproporphyrin III => heme (module M00926, partly present)
1) L-Glutamyl-tRNA(Glu) => (S)-4-Amino-5-oxopentanoate. Reaction R04109. No gene is listed for this step.
2) (S)-4-Amino-5-oxopentanoate => 5-Aminolevulinate. Reaction R02272. No gene is listed for this step.
3) 5-Aminolevulinate => Porphobilinogen. Reaction R00036 (Pbgs), as in step 2 of module M00868.
4) Porphobilinogen => Hydroxymethylbilane. Reaction R00084 (l(3)02640), as in step 3 of module M00868.
5) Hydroxymethylbilane => Uroporphyrinogen III. Reaction R03165 (Uros1), as in step 4 of module M00868.
6) Uroporphyrinogen III => Coproporphyrinogen III. Reaction R03197 (Urod), as in step 5 of module M00868.
7) Coproporphyrinogen III => Coproporphyrin III. Coproporphyrinogen III + 3 Oxygen <=> Coproporphyrin III + 3 Hydrogen peroxide (R04178, EC 1.3.3.15). Catalysed by protoporphyrinogen/coproporphyrinogen III oxidase: Ppox.
8) Coproporphyrin III => Fe-coproporphyrin III. Fe-coproporphyrin III + 2 H+ <=> Coproporphyrin III + Fe2+ (R11329, EC 4.99.1.9). Catalysed by protoporphyrin/coproporphyrin ferrochelatase: FeCH.
9) Fe-coproporphyrin III => Heme. Reaction R11522. No gene is listed for this step.

## Lipoic acid biosynthesis, plants and bacteria, octanoyl-ACP => dihydrolipoyl-E2/H (module M00881, partly present)
1) Octanoyl-[acp] => [Lipoyl-carrier protein E2]-N6-octanoyl-L-lysine. Octanoyl-[acp] + Lipoyl-carrier protein E2 <=> [Lipoyl-carrier protein E2]-N6-octanoyl-L-lysine + Acyl-carrier protein (R12427, EC 2.3.1.181). Catalysed by lipoyltransferase 1: 122849455, Lipt1.
2) [Lipoyl-carrier protein E2]-N6-octanoyl-L-lysine => Enzyme N6-(dihydrolipoyl)lysine. [Lipoyl-carrier protein E2]-N6-octanoyl-L-lysine + [Fe-S] cluster scaffold protein carrying a [4Fe-4S]2+ cluster + 2 S-Adenosyl-L-methionine + 2 Reduced [2Fe-2S] ferredoxin + 8 H+ <=> Enzyme N6-(dihydrolipoyl)lysine + [Fe-S] cluster scaffold protein + 2 Hydrogen sulfide + 4 Fe2+ + 2 L-Methionine + 2 5'-Deoxyadenosine + 2 Oxidized [2Fe-2S] ferredoxin (R12423, EC 2.8.1.8). Catalysed by lipoyl synthase: Las.
3) From the substrate of step 1: Octanoyl-[acp] => [Glycine cleavage system H]-N6-octanoyl-L-lysine. Reaction R12428 (Lipt2), as in step 1 of module M00883.
4) [Glycine cleavage system H]-N6-octanoyl-L-lysine => Dihydrolipoylprotein. Reaction R12424 (Las), as in step 2 of module M00883.

## Further reactions
L-Glutamate => L-Glutamyl-tRNA(Glu). tRNA(Glu) + L-Glutamate + ATP <=> L-Glutamyl-tRNA(Glu) + Diphosphate + AMP (R05578, EC 6.1.1.17). Catalysed by glutamyl-tRNA synthetase: GluRS-m (122852802); bifunctional glutamyl/prolyl-tRNA synthetase: GluProRS (122858439), 122858443.
Malonyl-[acp] methyl ester => 3-Ketoglutaryl-[acp] methyl ester. Malonyl-[acp] methyl ester + Malonyl-[acyl-carrier protein] <=> 3-Ketoglutaryl-[acp] methyl ester + CO2 + Acyl-carrier protein (R10115, EC 2.3.1.179). Catalysed by 3-oxoacyl-[acyl-carrier-protein] synthase II: 122858368.
Glutaryl-[acp] methyl ester => 3-Ketopimeloyl-[acp] methyl ester. Glutaryl-[acp] methyl ester + Malonyl-[acyl-carrier protein] <=> 3-Ketopimeloyl-[acp] methyl ester + CO2 + Acyl-carrier protein (R10119, EC 2.3.1.179). Catalysed by 3-oxoacyl-[acyl-carrier-protein] synthase II: 122858368.
Riboflavin => FMN. ATP + Riboflavin <=> ADP + FMN (R00549, EC 2.7.1.26). Catalysed by riboflavin kinase: Rfk (122855489).
FMN => FAD. ATP + FMN <=> Diphosphate + FAD (R00161, EC 2.7.7.2). Catalysed by FAD synthetase: 122848145, 122854733.
5-Methoxy-2-methyl-3-(all-trans-polyprenyl)benzene-1,4-diol => 3-Demethylubiquinol. 5-Methoxy-2-methyl-3-(all-trans-polyprenyl)benzene-1,4-diol + Reduced acceptor + Oxygen <=> 3-Demethylubiquinol + Acceptor + H2O (R12067, EC 1.14.99.60). Catalysed by 3-demethoxyubiquinol 3-hydroxylase: Coq7.
Cob(II)yrinate a,c diamide => Adenosyl cobyrinate a,c diamide. 2 ATP + 2 Cob(II)yrinate a,c diamide + [Reduced NADPH---hemoprotein reductase] <=> 2 Triphosphate + 2 Adenosyl cobyrinate a,c diamide + [Oxidized NADPH---hemoprotein reductase] (R12184, EC 2.5.1.17). Catalysed by cob(I)alamin adenosyltransferase: 122857339.
L-Tryptophan => L-Formylkynurenine. L-Tryptophan + Oxygen <=> L-Formylkynurenine (R00678, EC 1.13.11.11). Catalysed by tryptophan 2,3-dioxygenase: vermilion (122848861).
L-Formylkynurenine => L-Kynurenine. L-Formylkynurenine + H2O <=> Formate + L-Kynurenine (R01959, EC 3.5.1.9). Catalysed by arylformamidase: KFase (122854096).
L-Kynurenine => 3-Hydroxy-L-kynurenine. L-Kynurenine + Oxygen + NADPH + H+ <=> 3-Hydroxy-L-kynurenine + NADP+ + H2O (R01960, EC 1.14.13.9). Catalysed by kynurenine 3-monooxygenase: cn (122854707).
Deamino-NAD+ => NAD+. ATP + Deamino-NAD+ + L-Glutamine + H2O <=> AMP + Diphosphate + NAD+ + L-Glutamate (R00257, EC 6.3.5.1). Catalysed by NAD+ synthase (glutamine-hydrolysing): Nadsyn (122859312).
D-Fructose 6-phosphate => D-Mannose 6-phosphate. D-Mannose 6-phosphate <=> D-Fructose 6-phosphate (R00772, EC 5.3.1.8). Catalysed by mannose-6-phosphate isomerase: 122847537, 122847538.
D-Mannose 6-phosphate <=> D-Mannose 1-phosphate (R01818, EC 5.4.2.8). Catalysed by phosphomannomutase: Pmm2 (122857704).
D-Mannose 1-phosphate => GDP-mannose. GTP + D-Mannose 1-phosphate <=> Diphosphate + GDP-mannose (R00885, EC 2.7.7.13). Catalysed by mannose-1-phosphate guanylyltransferase: Gmppa (122851577), Gmppb (122854291).
Dihydropteroate => Dihydrofolate. ATP + Dihydropteroate + L-Glutamate <=> ADP + Orthophosphate + Dihydrofolate (R02237, EC 6.3.2.17). Catalysed by folylpolyglutamate synthase: 122851034, 122851035, Fpgs1 (122852732).
Dihydrofolate <=> Tetrahydrofolate. Tetrahydrofolate + NAD+ <=> Dihydrofolate + NADH + H+ (R00936, EC 1.5.1.3). Catalysed by dihydrofolate reductase: Dhfr (122852746).
Dihydrofolate <=> Tetrahydrofolate. Tetrahydrofolate + NADP+ <=> Dihydrofolate + NADPH + H+ (R00939, EC 1.5.1.3). Catalysed by dihydrofolate reductase: Dhfr.
2-Oxo-3-hydroxy-4-phosphobutanoate <=> O-Phospho-4-hydroxy-L-threonine. O-Phospho-4-hydroxy-L-threonine + 2-Oxoglutarate <=> 2-Oxo-3-hydroxy-4-phosphobutanoate + L-Glutamate (R05085, EC 2.6.1.52). Catalysed by phosphoserine aminotransferase: 122855756.
Pyridoxine phosphate => Pyridoxal phosphate. Pyridoxine phosphate + Oxygen <=> Hydrogen peroxide + Pyridoxal phosphate (R00278, EC 1.4.3.5). Catalysed by pyridoxamine 5'-phosphate oxidase: 122851888, 122853941, 122855187.
Thiamin monophosphate => Thiamine. Thiamin monophosphate + H2O <=> Thiamine + Orthophosphate (R02135, EC 3.1.3.1). Catalysed by alkaline phosphatase: 122848089, 122848884, 122849325, 122849326, 122849692, 122857883.
Thiamine => Thiamin diphosphate. ATP + Thiamine <=> AMP + Thiamin diphosphate (R00619, EC 2.7.6.2). Catalysed by thiamine pyrophosphokinase: 122850044.
L-Valine <=> 3-Methyl-2-oxobutanoic acid. L-Valine + 2-Oxoglutarate <=> 3-Methyl-2-oxobutanoic acid + L-Glutamate (R01214, EC 2.6.1.42). Catalysed by branched-chain amino acid aminotransferase: Bcat (122855467).
3-Aminopropanal => beta-Alanine. 3-Aminopropanal + NAD+ + H2O <=> beta-Alanine + NADH + H+ (R00904, EC 1.2.1.3). Catalysed by aldehyde dehydrogenase (NAD+): 122855634, 122855635, Aldh (122859594).
7,8-Dihydroneopterin 3'-triphosphate => 7,8-Dihydroneopterin. 7,8-Dihydroneopterin 3'-triphosphate + 3 H2O <=> 7,8-Dihydroneopterin + 3 Orthophosphate (R04620, EC 3.1.3.1). Catalysed by alkaline phosphatase: 122848089, 122848884, 122849325, 122849326, 122849692, 122857883.
Phylloquinol => Vitamin K1 epoxide. Gla protein + Vitamin K1 epoxide + H2O <=> Gla protein precursor + Phylloquinol + CO2 + Oxygen (R05144, EC 4.1.1.90). Catalysed by vitamin K-dependent gamma-carboxylase: GC (122853184).
Vitamin K1 epoxide => Phylloquinone. Phylloquinone + Oxidized dithiothreitol + H2O <=> Vitamin K1 epoxide + Dithiothreitol (R03511, EC 1.17.4.4). Catalysed by vitamin-K-epoxide reductase (warfarin-sensitive): Vkor (122851518).
Heme => Heme O. Heme + H2O + trans,trans-Farnesyl diphosphate <=> Heme O + Diphosphate (R07411, EC 2.5.1.141). Catalysed by heme o synthase: Cox10 (122858742).
Heme O => Heme A. Heme O + H2O + 2 Acceptor <=> Heme A + 2 Reduced acceptor (R07412, EC 1.17.99.9). Catalysed by heme a synthase: 122860485.
GTP => 7,8-Dihydroneopterin 3'-triphosphate. GTP + H2O <=> 7,8-Dihydroneopterin 3'-triphosphate + Formate (R00424, EC 3.5.4.16). Catalysed by GTP cyclohydrolase IA: Pu (122851671).
7,8-Dihydroneopterin 3'-triphosphate => 6-Pyruvoyltetrahydropterin. 7,8-Dihydroneopterin 3'-triphosphate <=> 6-Pyruvoyltetrahydropterin + Triphosphate (R04286, EC 4.2.3.12). Catalysed by 6-pyruvoyltetrahydropterin/6-carboxytetrahydropterin synthase: 122857934, 122860081.
6-Pyruvoyltetrahydropterin => Tetrahydrobiopterin. Tetrahydrobiopterin + 2 NADP+ <=> 6-Pyruvoyltetrahydropterin + 2 NADPH + 2 H+ (R08208, EC 1.1.1.153). Catalysed by sepiapterin reductase: Sptr (122859059).
Menaquinol => 2,3-Epoxymenaquinone. 2,3-Epoxymenaquinone + Gla protein + H2O <=> Menaquinol + Gla protein precursor + CO2 + Oxygen (R09991, EC 4.1.1.90). Catalysed by vitamin K-dependent gamma-carboxylase: GC.
2,3-Epoxymenaquinone => Menaquinone. 2,3-Epoxymenaquinone + Dithiothreitol <=> Menaquinone + Oxidized dithiothreitol + H2O (R09992, EC 1.17.4.4). Catalysed by vitamin-K-epoxide reductase (warfarin-sensitive): Vkor.
NAD+ => NADP+. ATP + NAD+ <=> ADP + NADP+ (R00104, EC 2.7.1.23). Catalysed by NAD+ kinase: 122849887, Nadk2 (122860822).
Dihydrofolate <=> Folate. Dihydrofolate + NAD+ <=> Folate + NADH + H+ (R02235, EC 1.5.1.3). Catalysed by dihydrofolate reductase: Dhfr.
Folate => Tetrahydrofolate. Tetrahydrofolate + 2 NAD+ <=> Folate + 2 NADH + 2 H+ (R00937, EC 1.5.1.3). Catalysed by dihydrofolate reductase: Dhfr.
Tetrahydrofolate <=> THF-L-glutamate. ATP + Tetrahydrofolate + L-Glutamate <=> ADP + Orthophosphate + THF-L-glutamate (R00942, EC 6.3.2.17). Catalysed by folylpolyglutamate synthase: 122851034, 122851035, Fpgs1.
Folate => Tetrahydrofolate. Tetrahydrofolate + 2 NADP+ <=> Folate + 2 NADPH + 2 H+ (R00940, EC 1.5.1.3). Catalysed by dihydrofolate reductase: Dhfr.
Dihydrofolate <=> Folate. Dihydrofolate + NADP+ <=> Folate + NADPH + H+ (R02236, EC 1.5.1.3). Catalysed by dihydrofolate reductase: Dhfr.
Enzyme N6-(dihydrolipoyl)lysine <=> Enzyme N6-(lipoyl)lysine. Enzyme N6-(dihydrolipoyl)lysine + NAD+ <=> Enzyme N6-(lipoyl)lysine + NADH + H+ (R07618, EC 1.8.1.4). Catalysed by dihydrolipoyl dehydrogenase: 122848703, 122860045.
Pyridoxal <=> Pyridoxal phosphate. ATP + Pyridoxal <=> ADP + Pyridoxal phosphate (R00174, EC 2.7.1.35). Catalysed by pyridoxine kinase: Pdxk (122848204).
L-Methionine => S-Adenosyl-L-methionine. Orthophosphate + Diphosphate + S-Adenosyl-L-methionine <=> ATP + L-Methionine + H2O (R00177, EC 2.5.1.6). Catalysed by S-adenosylmethionine synthetase: Sam-S (122848531).
Nicotinate => Nicotinate D-ribonucleotide. Nicotinate D-ribonucleotide + Diphosphate + ADP + Orthophosphate <=> Nicotinate + 5-Phospho-alpha-D-ribose 1-diphosphate + ATP + H2O + H+ (R01724, EC 6.3.4.21). Catalysed by nicotinate phosphoribosyltransferase: Naprt (122847498).
Cob(I)alamin => Cobamide coenzyme. ATP + Cob(I)alamin <=> Triphosphate + Cobamide coenzyme (R01492, EC 2.5.1.17). Catalysed by cob(I)alamin adenosyltransferase: 122857339.
Pyridoxine <=> Pyridoxine phosphate. ATP + Pyridoxine <=> ADP + Pyridoxine phosphate (R01909, EC 2.7.1.35). Catalysed by pyridoxine kinase: Pdxk.
Retinol <=> Retinal. Retinol + NAD+ <=> Retinal + NADH + H+ (R02124, EC 1.1.1.105). Catalysed by all-trans-retinol dehydrogenase (NAD+): firl (122847544), 122850822, 122851792, 122851798, 122853694, 122854369.
3-(4-Hydroxyphenyl)pyruvate => Homogentisate. 3-(4-Hydroxyphenyl)pyruvate + Oxygen <=> Homogentisate + CO2 (R02521, EC 1.13.11.27). Catalysed by 4-hydroxyphenylpyruvate dioxygenase: Hpd (122857122).
L-Cysteine => [Enzyme]-S-sulfanylcysteine. [Enzyme]-cysteine + L-Cysteine <=> [Enzyme]-S-sulfanylcysteine + L-Alanine (R07460, EC 2.8.1.7). Catalysed by cysteine desulfurase: Nfs1 (122855615).
Retinol <=> Retinal. Retinol + NADP+ <=> Retinal + NADPH + H+ (R08379, EC 1.1.1.300). Catalysed by retinol dehydrogenase 12: 122848156, 122852710.
7,8-Dihydrobiopterin => Tetrahydrobiopterin. Tetrahydrobiopterin + NADP+ <=> 7,8-Dihydrobiopterin + NADPH + H+ (R11765, EC 1.5.1.3). Catalysed by dihydrofolate reductase: Dhfr.
THF-polyglutamate <=> THF-polyglutamate. ATP + THF-polyglutamate(n) + L-Glutamate <=> ADP + Orthophosphate + THF-polyglutamate(n+1) (R04241, EC 6.3.2.17). Catalysed by folylpolyglutamate synthase: 122851034, 122851035, Fpgs1.

## Modules complete in this genome
Ubiquinone biosynthesis, eukaryotes, 4-hydroxybenzoate + polyprenyl-PP => ubiquinone (M00128)
Adenine ribonucleotide biosynthesis, IMP => ADP,ATP (M00049)
Pyrimidine ribonucleotide biosynthesis, UMP => UDP/UTP,CDP/CTP (M00052)
C1-unit interconversion, eukaryotes (M00141)
Glutathione biosynthesis, glutamate => glutathione (M00118)
Coenzyme A biosynthesis, pantothenate => CoA (M00120)
Heme biosynthesis, animals and fungi, glycine => heme (M00868)
Tetrahydrobiopterin biosynthesis, GTP => BH4 (M00842)
Lipoic acid biosynthesis, eukaryotes, octanoyl-ACP => dihydrolipoyl-H (M00882)
Lipoic acid biosynthesis, animals and bacteria, octanoyl-ACP => dihydrolipoyl-H => dihydrolipoyl-E2 (M00883)
Molybdenum cofactor biosynthesis, GTP => molybdenum cofactor (M00880)
